Pathway: Biosynthesis of secondary metabolites - Burkholderia ambifaria AMMD (part 1 of 3)
KEGG pathway bam01110
Organism: Burkholderia ambifaria AMMD (Prokaryotes > Bacteria > Betaproteobacteria > Burkholderia)
The steps and any description are KEGG's general ones. This genome's genes are matched to them by orthology.
Class: Pathway map

[Valine/isoleucine biosynthesis, pyruvate => valine / 2-oxobutanoate => isoleucine (module M00019, complete in this genome)]
1. Pyruvate <=> (S)-2-Acetolactate. (S)-2-Acetolactate + CO2 <=> 2 Pyruvate (R00226, EC 2.2.1.6). Catalysed by acetolactate synthase I/II/III large subunit: Bamb_0128, Bamb_2303, Bamb_4097, Bamb_5509; acetolactate synthase I/III small subunit: Bamb_2302.
2. (S)-2-Acetolactate <=> 3-Hydroxy-3-methyl-2-oxobutanoic acid (R05071, EC 1.1.1.86). Catalysed by ketol-acid reductoisomerase: Bamb_2301.
3. 3-Hydroxy-3-methyl-2-oxobutanoic acid <=> (R)-2,3-Dihydroxy-3-methylbutanoate. (R)-2,3-Dihydroxy-3-methylbutanoate + NADP+ <=> 3-Hydroxy-3-methyl-2-oxobutanoic acid + NADPH + H+ (R04440, EC 1.1.1.86). Catalysed by ketol-acid reductoisomerase: Bamb_2301.
* Alternative to steps 2-3: (S)-2-Acetolactate => (R)-2,3-Dihydroxy-3-methylbutanoate. (R)-2,3-Dihydroxy-3-methylbutanoate + NADP+ <=> (S)-2-Acetolactate + NADPH + H+ (R04439, EC 1.1.1.86). Catalysed by ketol-acid reductoisomerase: Bamb_2301.
4. (R)-2,3-Dihydroxy-3-methylbutanoate <=> 3-Methyl-2-oxobutanoic acid. (R)-2,3-Dihydroxy-3-methylbutanoate <=> 3-Methyl-2-oxobutanoic acid + H2O (R04441, EC 4.2.1.9). Catalysed by dihydroxy-acid dehydratase: Bamb_2511, Bamb_3546.
5. 3-Methyl-2-oxobutanoic acid <=> L-Valine. L-Valine + 2-Oxoglutarate <=> 3-Methyl-2-oxobutanoic acid + L-Glutamate (R01214, EC 2.6.1.42). Catalysed by branched-chain amino acid aminotransferase: Bamb_2678, Bamb_6410, Bamb_6433.
6. New starting compound: 2-Oxobutanoate <=> (S)-2-Aceto-2-hydroxybutanoate. Pyruvate + 2-Oxobutanoate <=> (S)-2-Aceto-2-hydroxybutanoate + CO2 (R08648, EC 2.2.1.6). Catalysed by acetolactate synthase I/II/III large subunit: Bamb_0128, Bamb_2303, Bamb_4097, Bamb_5509; acetolactate synthase I/III small subunit: Bamb_2302.
7. (S)-2-Aceto-2-hydroxybutanoate <=> (R)-3-Hydroxy-3-methyl-2-oxopentanoate (R05069, EC 1.1.1.86). Catalysed by ketol-acid reductoisomerase: Bamb_2301.
8. (R)-3-Hydroxy-3-methyl-2-oxopentanoate <=> (R)-2,3-Dihydroxy-3-methylpentanoate. (R)-2,3-Dihydroxy-3-methylpentanoate + NADP+ <=> (R)-3-Hydroxy-3-methyl-2-oxopentanoate + NADPH + H+ (R05068, EC 1.1.1.86). Catalysed by ketol-acid reductoisomerase: Bamb_2301.
9. (R)-2,3-Dihydroxy-3-methylpentanoate <=> (S)-3-Methyl-2-oxopentanoic acid. (R)-2,3-Dihydroxy-3-methylpentanoate <=> (S)-3-Methyl-2-oxopentanoic acid + H2O (R05070, EC 4.2.1.9). Catalysed by dihydroxy-acid dehydratase: Bamb_2511, Bamb_3546.
10. (S)-3-Methyl-2-oxopentanoic acid <=> L-Isoleucine. L-Isoleucine + 2-Oxoglutarate <=> (S)-3-Methyl-2-oxopentanoic acid + L-Glutamate (R02199, EC 2.6.1.42). Catalysed by branched-chain amino acid aminotransferase: Bamb_2678, Bamb_6410, Bamb_6433.

[Histidine biosynthesis, PRPP => histidine (module M00026, complete in this genome)]
1. 5-Phospho-alpha-D-ribose 1-diphosphate <=> 1-(5-Phospho-D-ribosyl)-ATP. 1-(5-Phospho-D-ribosyl)-ATP + Diphosphate <=> ATP + 5-Phospho-alpha-D-ribose 1-diphosphate (R01071, EC 2.4.2.17). Catalysed by ATP phosphoribosyltransferase: Bamb_0342; ATP phosphoribosyltransferase regulatory subunit: Bamb_1740.
2. 1-(5-Phospho-D-ribosyl)-ATP <=> Phosphoribosyl-AMP. 1-(5-Phospho-D-ribosyl)-ATP + H2O <=> Phosphoribosyl-AMP + Diphosphate (R04035, EC 3.6.1.31). Catalysed by phosphoribosyl-ATP pyrophosphohydrolase: Bamb_0351.
3. Phosphoribosyl-AMP <=> 5-(5-Phospho-D-ribosylaminoformimino)-1-(5-phosphoribosyl)-imidazole-4-carboxamide. Phosphoribosyl-AMP + H2O <=> 5-(5-Phospho-D-ribosylaminoformimino)-1-(5-phosphoribosyl)-imidazole-4-carboxamide (R04037, EC 3.5.4.19). Catalysed by phosphoribosyl-AMP cyclohydrolase: Bamb_0350.
4. 5-(5-Phospho-D-ribosylaminoformimino)-1-(5-phosphoribosyl)-imidazole-4-carboxamide <=> N-(5'-Phospho-D-1'-ribulosylformimino)-5-amino-1-(5''-phospho-D-ribosyl)-4-imidazolecarboxamide (R04640, EC 5.3.1.16). Catalysed by phosphoribosylformimino-5-aminoimidazole carboxamide ribotide isomerase: Bamb_0348.
5. N-(5'-Phospho-D-1'-ribulosylformimino)-5-amino-1-(5''-phospho-D-ribosyl)-4-imidazolecarboxamide <=> D-erythro-1-(Imidazol-4-yl)glycerol 3-phosphate. N-(5'-Phospho-D-1'-ribulosylformimino)-5-amino-1-(5''-phospho-D-ribosyl)-4-imidazolecarboxamide + L-Glutamine <=> D-erythro-1-(Imidazol-4-yl)glycerol 3-phosphate + 1-(5'-Phosphoribosyl)-5-amino-4-imidazolecarboxamide + L-Glutamate (R04558, EC 4.3.2.10). Catalysed by imidazole glycerol-phosphate synthase subunit HisF: Bamb_0349; imidazole glycerol-phosphate synthase subunit HisH: Bamb_0347.
6. D-erythro-1-(Imidazol-4-yl)glycerol 3-phosphate <=> 3-(Imidazol-4-yl)-2-oxopropyl phosphate. D-erythro-1-(Imidazol-4-yl)glycerol 3-phosphate <=> 3-(Imidazol-4-yl)-2-oxopropyl phosphate + H2O (R03457, EC 4.2.1.19). Catalysed by imidazoleglycerol-phosphate dehydratase: Bamb_0345.
7. 3-(Imidazol-4-yl)-2-oxopropyl phosphate <=> L-Histidinol phosphate. L-Histidinol phosphate + 2-Oxoglutarate <=> 3-(Imidazol-4-yl)-2-oxopropyl phosphate + L-Glutamate (R03243, EC 2.6.1.9). Catalysed by histidinol-phosphate aminotransferase: Bamb_0344, Bamb_2865.
8. L-Histidinol phosphate <=> L-Histidinol. L-Histidinol phosphate + H2O <=> L-Histidinol + Orthophosphate (R03013, EC 3.1.3.15). Catalysed by histidinol-phosphatase: Bamb_0653.
9. L-Histidinol <=> L-Histidinal. L-Histidinol + NAD+ <=> L-Histidinal + NADH + H+ (R03012, EC 1.1.1.23). Catalysed by histidinol dehydrogenase: Bamb_0343.
10. L-Histidinal <=> L-Histidine. L-Histidinal + H2O + NAD+ <=> L-Histidine + NADH + H+ (R01163, EC 1.1.1.23). Catalysed by histidinol dehydrogenase: Bamb_0343.

[Heme biosynthesis, plants and bacteria, glutamate => heme (module M00121, complete in this genome)]
1. L-Glutamate <=> L-Glutamyl-tRNA(Glu). tRNA(Glu) + L-Glutamate + ATP <=> L-Glutamyl-tRNA(Glu) + Diphosphate + AMP (R05578, EC 6.1.1.17). Catalysed by glutamyl-tRNA synthetase: Bamb_2088.
2. L-Glutamyl-tRNA(Glu) <=> (S)-4-Amino-5-oxopentanoate. L-Glutamyl-tRNA(Glu) + NADPH + H+ <=> (S)-4-Amino-5-oxopentanoate + tRNA(Glu) + NADP+ (R04109, EC 1.2.1.70). Catalysed by glutamyl-tRNA reductase: Bamb_0415.
3. (S)-4-Amino-5-oxopentanoate <=> 5-Aminolevulinate. 5-Aminolevulinate <=> (S)-4-Amino-5-oxopentanoate (R02272, EC 5.4.3.8). Catalysed by glutamate-1-semialdehyde 2,1-aminomutase: Bamb_0822, Bamb_4906.
4. 5-Aminolevulinate <=> Porphobilinogen. 2 5-Aminolevulinate <=> Porphobilinogen + 2 H2O (R00036, EC 4.2.1.24). Catalysed by porphobilinogen synthase: Bamb_0297.
5. Porphobilinogen <=> Hydroxymethylbilane. 4 Porphobilinogen + H2O <=> Hydroxymethylbilane + 4 Ammonia (R00084, EC 2.5.1.61). Catalysed by hydroxymethylbilane synthase: Bamb_2468.
6. Hydroxymethylbilane <=> Uroporphyrinogen III. Hydroxymethylbilane <=> Uroporphyrinogen III + H2O (R03165, EC 4.2.1.75). Catalysed by uroporphyrinogen III methyltransferase / synthase: Bamb_2467.
7. Uroporphyrinogen III <=> Coproporphyrinogen III. Uroporphyrinogen III <=> Coproporphyrinogen III + 4 CO2 (R03197, EC 4.1.1.37). Catalysed by uroporphyrinogen decarboxylase: Bamb_0101.
8. Coproporphyrinogen III <=> Protoporphyrinogen IX. Coproporphyrinogen III + Oxygen <=> Protoporphyrinogen IX + 2 CO2 + 2 H2O (R03220, EC 1.3.3.3). Catalysed by coproporphyrinogen III oxidase: Bamb_2334. Alternatively: Coproporphyrinogen III + 2 S-Adenosyl-L-methionine <=> Protoporphyrinogen IX + 2 CO2 + 2 L-Methionine + 2 5'-Deoxyadenosine (R06895, EC 1.3.98.3). Catalysed by oxygen-independent coproporphyrinogen III oxidase: Bamb_0791.
9. Protoporphyrinogen IX => Protoporphyrin. Protoporphyrinogen IX + 3 Acceptor <=> Protoporphyrin + 3 Reduced acceptor (R12605, EC 1.3.99.-). Catalysed by protoporphyrinogen IX oxidase: Bamb_0553, Bamb_4761.
10. Protoporphyrin <=> Heme. Protoporphyrin + Fe2+ <=> Heme + 2 H+ (R00310, EC 4.98.1.1). Catalysed by protoporphyrin/coproporphyrin ferrochelatase: Bamb_0640.

[Riboflavin biosynthesis, plants and bacteria, GTP => riboflavin/FMN/FAD (module M00125, complete in this genome)]
1. GTP <=> 2,5-Diamino-6-(5-phospho-D-ribosylamino)pyrimidin-4(3H)-one. GTP + 4 H2O <=> Formate + 2,5-Diamino-6-(5-phospho-D-ribosylamino)pyrimidin-4(3H)-one + 2 Orthophosphate (R00425, EC 3.5.4.25). Catalysed by GTP cyclohydrolase II: Bamb_1629, Bamb_4122; 3,4-dihydroxy 2-butanone 4-phosphate synthase / GTP cyclohydrolase II: Bamb_0818, Bamb_6505.
2. 2,5-Diamino-6-(5-phospho-D-ribosylamino)pyrimidin-4(3H)-one <=> 5-Amino-6-(5'-phosphoribosylamino)uracil. 2,5-Diamino-6-(5-phospho-D-ribosylamino)pyrimidin-4(3H)-one + H2O <=> 5-Amino-6-(5'-phosphoribosylamino)uracil + Ammonia (R03459, EC 3.5.4.26). Catalysed by diaminohydroxyphosphoribosylaminopyrimidine deaminase / 5-amino-6-(5-phosphoribosylamino)uracil reductase: Bamb_0821.
3. 5-Amino-6-(5'-phosphoribosylamino)uracil <=> 5-Amino-6-(5'-phospho-D-ribitylamino)uracil. 5-Amino-6-(5'-phospho-D-ribitylamino)uracil + NADP+ <=> 5-Amino-6-(5'-phosphoribosylamino)uracil + NADPH + H+ (R03458, EC 1.1.1.193). Catalysed by diaminohydroxyphosphoribosylaminopyrimidine deaminase / 5-amino-6-(5-phosphoribosylamino)uracil reductase: Bamb_0821.
4. 5-Amino-6-(5'-phospho-D-ribitylamino)uracil <=> 5-Amino-6-(1-D-ribitylamino)uracil. 5-Amino-6-(5'-phospho-D-ribitylamino)uracil + H2O <=> 5-Amino-6-(1-D-ribitylamino)uracil + Orthophosphate (R07280, EC 3.1.3.104). Catalysed by FMN hydrolase / 5-amino-6-(5-phospho-D-ribitylamino)uracil phosphatase: Bamb_5301.
5. New starting compound: D-Ribulose 5-phosphate <=> L-3,4-Dihydroxybutan-2-one 4-phosphate. D-Ribulose 5-phosphate <=> L-3,4-Dihydroxybutan-2-one 4-phosphate + Formate (R07281, EC 4.1.99.12). Catalysed by 3,4-dihydroxy 2-butanone 4-phosphate synthase: Bamb_2742; 3,4-dihydroxy 2-butanone 4-phosphate synthase / GTP cyclohydrolase II: Bamb_0818, Bamb_6505.
6. 5-Amino-6-(1-D-ribitylamino)uracil + L-3,4-Dihydroxybutan-2-one 4-phosphate <=> 6,7-Dimethyl-8-(D-ribityl)lumazine. 5-Amino-6-(1-D-ribitylamino)uracil + L-3,4-Dihydroxybutan-2-one 4-phosphate <=> 6,7-Dimethyl-8-(D-ribityl)lumazine + 2 H2O + Orthophosphate (R04457, EC 2.5.1.78). Catalysed by 6,7-dimethyl-8-ribityllumazine synthase: Bamb_0817.
7. 6,7-Dimethyl-8-(D-ribityl)lumazine <=> Riboflavin. 2 6,7-Dimethyl-8-(D-ribityl)lumazine <=> Riboflavin + 5-Amino-6-(1-D-ribitylamino)uracil (R00066, EC 2.5.1.9). Catalysed by riboflavin synthase: Bamb_0820, Bamb_5522.
8. Riboflavin <=> FMN. ATP + Riboflavin <=> ADP + FMN (R00549, EC 2.7.1.26). Catalysed by riboflavin kinase / FMN adenylyltransferase: Bamb_2558.
9. FMN <=> FAD. ATP + FMN <=> Diphosphate + FAD (R00161, EC 2.7.7.2). Catalysed by riboflavin kinase / FMN adenylyltransferase: Bamb_2558.

[Ubiquinone biosynthesis, prokaryotes, chorismate (+ polyprenyl-PP) => ubiquinol (module M00117, complete in this genome)]
1. Chorismate <=> 4-Hydroxybenzoate. 4-Hydroxybenzoate + Pyruvate <=> Chorismate (R01302, EC 4.1.3.40). Catalysed by chorismate lyase: Bamb_2382; chorismate lyase / 3-hydroxybenzoate synthase: Bamb_2809.
2. 4-Hydroxybenzoate + all-trans-Polyprenyl diphosphate <=> 4-Hydroxy-3-polyprenylbenzoate. all-trans-Polyprenyl diphosphate + 4-Hydroxybenzoate <=> 4-Hydroxy-3-polyprenylbenzoate + Diphosphate (R05000, EC 2.5.1.39). Catalysed by 4-hydroxybenzoate polyprenyltransferase: Bamb_0619.
3. 4-Hydroxy-3-polyprenylbenzoate <=> 2-Polyprenylphenol. 2-Polyprenylphenol + CO2 <=> 4-Hydroxy-3-polyprenylbenzoate (R04985, EC 4.1.1.98). Catalysed by 4-hydroxy-3-polyprenylbenzoate decarboxylase: Bamb_0811; flavin prenyltransferase: Bamb_0411.
4. 2-Polyprenylphenol <=> 2-Polyprenyl-6-hydroxyphenol. 2-Polyprenylphenol + NADPH + H+ + Oxygen <=> 2-Polyprenyl-6-hydroxyphenol + NADP+ + H2O (R08768, EC 1.14.13.240). Catalysed by 2-polyprenylphenol 6-hydroxylase: Bamb_0430.
5. 2-Polyprenyl-6-hydroxyphenol <=> 2-Polyprenyl-6-methoxyphenol. 2-Polyprenyl-6-hydroxyphenol + S-Adenosyl-L-methionine <=> 2-Polyprenyl-6-methoxyphenol + S-Adenosyl-L-homocysteine (R08769, EC 2.1.1.222). Catalysed by 2-polyprenyl-6-hydroxyphenyl methylase / 3-demethylubiquinone-9 3-methyltransferase: Bamb_0914.
6. 2-Polyprenyl-6-methoxyphenol <=> 2-Methoxy-6-all-trans-polyprenyl-1,4-benzoquinol. 2-Polyprenyl-6-methoxyphenol + Oxygen <=> 2-Methoxy-6-all-trans-polyprenyl-1,4-benzoquinol + H2O (R12658, EC 1.14.13.-). Catalysed by 2-octaprenyl-6-methoxyphenol hydroxylase: Bamb_0587.
7. 2-Methoxy-6-all-trans-polyprenyl-1,4-benzoquinol <=> 5-Methoxy-2-methyl-3-(all-trans-polyprenyl)benzene-1,4-diol. S-Adenosyl-L-methionine + 2-Methoxy-6-all-trans-polyprenyl-1,4-benzoquinol <=> S-Adenosyl-L-homocysteine + 5-Methoxy-2-methyl-3-(all-trans-polyprenyl)benzene-1,4-diol (R09737, EC 2.1.1.201). Catalysed by demethylmenaquinone methyltransferase / 2-methoxy-6-polyprenyl-1,4-benzoquinol methylase: Bamb_2783.
8. 5-Methoxy-2-methyl-3-(all-trans-polyprenyl)benzene-1,4-diol <=> 3-Demethylubiquinol. 5-Methoxy-2-methyl-3-(all-trans-polyprenyl)benzene-1,4-diol + Reduced acceptor + Oxygen <=> 3-Demethylubiquinol + Acceptor + H2O (R12067, EC 1.14.99.60). Catalysed by 3-demethoxyubiquinol 3-hydroxylase: Bamb_0453.
9. 3-Demethylubiquinol <=> Ubiquinol. S-Adenosyl-L-methionine + 3-Demethylubiquinol <=> S-Adenosyl-L-homocysteine + Ubiquinol (R12657, EC 2.1.1.64). Catalysed by 2-polyprenyl-6-hydroxyphenyl methylase / 3-demethylubiquinone-9 3-methyltransferase: Bamb_0914.

[Shikimate pathway, phosphoenolpyruvate + erythrose-4P => chorismate (module M00022, complete in this genome)]
1. Phosphoenolpyruvate + D-Erythrose 4-phosphate <=> 2-Dehydro-3-deoxy-D-arabino-heptonate 7-phosphate. Phosphoenolpyruvate + D-Erythrose 4-phosphate + H2O <=> 2-Dehydro-3-deoxy-D-arabino-heptonate 7-phosphate + Orthophosphate (R01826, EC 2.5.1.54). Catalysed by 3-deoxy-7-phosphoheptulonate synthase: Bamb_0630, Bamb_4886.
2. 2-Dehydro-3-deoxy-D-arabino-heptonate 7-phosphate <=> 3-Dehydroquinate. 2-Dehydro-3-deoxy-D-arabino-heptonate 7-phosphate <=> 3-Dehydroquinate + Orthophosphate (R03083, EC 4.2.3.4). Catalysed by 3-dehydroquinate synthase: Bamb_0312.
3. 3-Dehydroquinate <=> 3-Dehydroshikimate. 3-Dehydroquinate <=> 3-Dehydroshikimate + H2O (R03084, EC 4.2.1.10). Catalysed by 3-dehydroquinate dehydratase II: Bamb_0508, Bamb_4665.
4. 3-Dehydroshikimate <=> Shikimate. Shikimate + NADP+ <=> 3-Dehydroshikimate + NADPH + H+ (R02413, EC 1.1.1.25). Catalysed by shikimate dehydrogenase: Bamb_0514, Bamb_6532.
5. Shikimate <=> Shikimate 3-phosphate. ATP + Shikimate <=> ADP + Shikimate 3-phosphate (R02412, EC 2.7.1.71). Catalysed by shikimate kinase: Bamb_0311.
6. Shikimate 3-phosphate <=> 5-O-(1-Carboxyvinyl)-3-phosphoshikimate. Phosphoenolpyruvate + Shikimate 3-phosphate <=> Orthophosphate + 5-O-(1-Carboxyvinyl)-3-phosphoshikimate (R03460, EC 2.5.1.19). Catalysed by 3-phosphoshikimate 1-carboxyvinyltransferase: Bamb_0921.
7. 5-O-(1-Carboxyvinyl)-3-phosphoshikimate <=> Chorismate. 5-O-(1-Carboxyvinyl)-3-phosphoshikimate <=> Chorismate + Orthophosphate (R01714, EC 4.2.3.5). Catalysed by chorismate synthase: Bamb_1341.

[Tryptophan biosynthesis, chorismate => tryptophan (module M00023, complete in this genome)]
1. Chorismate <=> Anthranilate. Chorismate + Ammonia <=> Anthranilate + Pyruvate + H2O (R00985, EC 4.1.3.27). Catalysed by anthranilate synthase component I: Bamb_0439; anthranilate synthase component II: Bamb_0438. Alternatively: Chorismate + L-Glutamine <=> Anthranilate + Pyruvate + L-Glutamate (R00986, EC 4.1.3.27). Catalysed by anthranilate synthase component I: Bamb_0439; anthranilate synthase component II: Bamb_0438.
2. Anthranilate <=> N-(5-Phospho-D-ribosyl)anthranilate. N-(5-Phospho-D-ribosyl)anthranilate + Diphosphate <=> Anthranilate + 5-Phospho-alpha-D-ribose 1-diphosphate (R01073, EC 2.4.2.18). Catalysed by anthranilate phosphoribosyltransferase: Bamb_0437.
3. N-(5-Phospho-D-ribosyl)anthranilate <=> 1-(2-Carboxyphenylamino)-1-deoxy-D-ribulose 5-phosphate (R03509, EC 5.3.1.24). Catalysed by phosphoribosylanthranilate isomerase: Bamb_3347.
4. 1-(2-Carboxyphenylamino)-1-deoxy-D-ribulose 5-phosphate <=> Indoleglycerol phosphate. 1-(2-Carboxyphenylamino)-1-deoxy-D-ribulose 5-phosphate <=> Indoleglycerol phosphate + CO2 + H2O (R03508, EC 4.1.1.48). Catalysed by indole-3-glycerol phosphate synthase: Bamb_0436.
5. Indoleglycerol phosphate <=> L-Tryptophan. L-Serine + Indoleglycerol phosphate <=> L-Tryptophan + D-Glyceraldehyde 3-phosphate + H2O (R02722, EC 4.2.1.20). Catalysed by tryptophan synthase alpha chain: Bamb_3350; tryptophan synthase beta chain: Bamb_3348.

[Glyoxylate cycle (module M00012, complete in this genome)]
1. Acetyl-CoA + Oxaloacetate <=> Citrate. Citrate + CoA <=> Acetyl-CoA + H2O + Oxaloacetate (R00351, EC 2.3.3.1, 2.3.3.5). Catalysed by citrate synthase: Bamb_2582, Bamb_3316, Bamb_6374; 2-methylcitrate synthase: Bamb_4841.
2. Citrate <=> cis-Aconitate. Citrate <=> cis-Aconitate + H2O (R01325, EC 4.2.1.3). Catalysed by aconitate hydratase: Bamb_3305; aconitate hydratase 2 / 2-methylisocitrate dehydratase: Bamb_5692.
3. cis-Aconitate <=> Isocitrate. Isocitrate <=> cis-Aconitate + H2O (R01900, EC 4.2.1.3). Catalysed by aconitate hydratase: Bamb_3305; aconitate hydratase 2 / 2-methylisocitrate dehydratase: Bamb_5692.
4. Isocitrate <=> Glyoxylate. Isocitrate <=> Succinate + Glyoxylate (R00479, EC 4.1.3.1). Catalysed by isocitrate/methylisocitrate lyase: Bamb_2080, Bamb_3879.
5. Acetyl-CoA + Glyoxylate <=> (S)-Malate. (S)-Malate + CoA <=> Acetyl-CoA + H2O + Glyoxylate (R00472, EC 2.3.3.9). Catalysed by malate synthase: Bamb_2084, Bamb_4942.
6. (S)-Malate <=> Oxaloacetate. (S)-Malate + NAD+ <=> Oxaloacetate + NADH + H+ (R00342, EC 1.1.1.37). Catalysed by malate dehydrogenase: Bamb_3309.

[Threonine biosynthesis, aspartate => homoserine => threonine (module M00018, complete in this genome)]
1. L-Aspartate <=> 4-Phospho-L-aspartate. ATP + L-Aspartate <=> ADP + 4-Phospho-L-aspartate (R00480, EC 2.7.2.4). Catalysed by aspartate kinase: Bamb_2109.
2. 4-Phospho-L-aspartate <=> L-Aspartate 4-semialdehyde. L-Aspartate 4-semialdehyde + Orthophosphate + NADP+ <=> 4-Phospho-L-aspartate + NADPH + H+ (R02291, EC 1.2.1.11). Catalysed by aspartate-semialdehyde dehydrogenase: Bamb_3344.
3. L-Aspartate 4-semialdehyde <=> L-Homoserine. L-Homoserine + NAD+ <=> L-Aspartate 4-semialdehyde + NADH + H+ (R01773, EC 1.1.1.3). Catalysed by homoserine dehydrogenase: Bamb_1792, Bamb_4289. Alternatively: L-Homoserine + NADP+ <=> L-Aspartate 4-semialdehyde + NADPH + H+ (R01775, EC 1.1.1.3). Catalysed by homoserine dehydrogenase: Bamb_1792, Bamb_4289.
4. L-Homoserine <=> O-Phospho-L-homoserine. ATP + L-Homoserine <=> ADP + O-Phospho-L-homoserine (R01771, EC 2.7.1.39). Catalysed by homoserine kinase type II: Bamb_3235.
5. O-Phospho-L-homoserine <=> L-Threonine. O-Phospho-L-homoserine + H2O <=> L-Threonine + Orthophosphate (R01466, EC 4.2.3.1). Catalysed by threonine synthase: Bamb_1791.

[Pantothenate biosynthesis, valine/L-aspartate => pantothenate (module M00119, complete in this genome)]
1. L-Valine <=> 3-Methyl-2-oxobutanoic acid. Reaction R01214 (Bamb_2678, Bamb_6410, Bamb_6433), as in step 5 of module M00019.
2. 3-Methyl-2-oxobutanoic acid <=> 2-Dehydropantoate. 5,10-Methylenetetrahydrofolate + 3-Methyl-2-oxobutanoic acid + H2O <=> Tetrahydrofolate + 2-Dehydropantoate (R01226, EC 2.1.2.11). Catalysed by 3-methyl-2-oxobutanoate hydroxymethyltransferase: Bamb_0649, Bamb_5229.
3. 2-Dehydropantoate <=> (R)-Pantoate. (R)-Pantoate + NADP+ <=> 2-Dehydropantoate + NADPH + H+ (R02472, EC 1.1.1.169). Catalysed by 2-dehydropantoate 2-reductase: Bamb_1915, Bamb_2587, Bamb_2629, Bamb_4203, Bamb_5729, Bamb_6421, Bamb_6528.
4. New starting compound: L-Aspartate <=> beta-Alanine. L-Aspartate <=> beta-Alanine + CO2 (R00489, EC 4.1.1.11). Catalysed by aspartate 1-decarboxylase: Bamb_2490.
5. (R)-Pantoate + beta-Alanine <=> Pantothenate. ATP + (R)-Pantoate + beta-Alanine <=> AMP + Diphosphate + Pantothenate (R02473, EC 6.3.2.1). Catalysed by pantoate--beta-alanine ligase: Bamb_2489.

[Leucine biosynthesis, 2-oxoisovalerate => 2-oxoisocaproate (module M00432, complete in this genome)]
1. 3-Methyl-2-oxobutanoic acid + Acetyl-CoA <=> alpha-Isopropylmalate. alpha-Isopropylmalate + CoA <=> Acetyl-CoA + 3-Methyl-2-oxobutanoic acid + H2O (R01213, EC 2.3.3.13). Catalysed by 2-isopropylmalate synthase: Bamb_2298, Bamb_2872.
2. alpha-Isopropylmalate <=> (2R,3S)-3-Isopropylmalate. alpha-Isopropylmalate <=> 2-Isopropylmaleate + H2O (R03968, EC 4.2.1.33). Catalysed by 3-isopropylmalate/(R)-2-methylmalate dehydratase large subunit: Bamb_3340; 3-isopropylmalate/(R)-2-methylmalate dehydratase small subunit: Bamb_3342. Then: (2R,3S)-3-Isopropylmalate <=> 2-Isopropylmaleate + H2O (R04001, EC 4.2.1.33). Catalysed by 3-isopropylmalate/(R)-2-methylmalate dehydratase large subunit: Bamb_3340; 3-isopropylmalate/(R)-2-methylmalate dehydratase small subunit: Bamb_3342.
3. (2R,3S)-3-Isopropylmalate => 4-Methyl-2-oxopentanoate. (2R,3S)-3-Isopropylmalate + NAD+ <=> (2S)-2-Isopropyl-3-oxosuccinate + NADH + H+ (R04426, EC 1.1.1.85). Catalysed by 3-isopropylmalate dehydrogenase: Bamb_3343. Then: 4-Methyl-2-oxopentanoate + CO2 <=> (2S)-2-Isopropyl-3-oxosuccinate (R01652). Non-enzymatic.

[Pyrrolnitrin biosynthesis, tryptophan => pyrrolnitrin (module M00790, complete in this genome)]
1. L-Tryptophan <=> 7-Chloro-L-tryptophan. L-Tryptophan + FADH2 + Cl- + Oxygen + H+ <=> 7-Chloro-L-tryptophan + FAD + 2 H2O (R09570, EC 1.14.19.9). Catalysed by tryptophan 7-halogenase: Bamb_4726.
2. 7-Chloro-L-tryptophan <=> Monodechloroaminopyrrolnitrin. 7-Chloro-L-tryptophan + Oxygen <=> Monodechloroaminopyrrolnitrin + CO2 + 2 H2O (R11105). Catalysed by monodechloroaminopyrrolnitrin synthase: prnB (Bamb_4727).
3. Monodechloroaminopyrrolnitrin <=> Aminopyrrolnitrin. Monodechloroaminopyrrolnitrin + FADH2 + Cl- + Oxygen + H+ <=> Aminopyrrolnitrin + FAD + 2 H2O (R11106, EC 1.14.19.-). Catalysed by tetracycline 7-halogenase / FADH2 O2-dependent halogenase: Bamb_4728.
4. Aminopyrrolnitrin <=> Pyrrolnitrin. Aminopyrrolnitrin + 2 NADPH + 2 Oxygen + 2 H+ <=> Pyrrolnitrin + 2 NADP+ + 2 H2O (R11107, EC 1.14.13.-). Catalysed by aminopyrrolnitrin oxygenase: Bamb_4729.

[dTDP-L-Rha biosynthesis, Glc-1P => dTDP-L-Rha (module M00793, complete in this genome)]
1. D-Glucose 1-phosphate <=> dTDP-glucose. dTTP + D-Glucose 1-phosphate <=> Diphosphate + dTDP-glucose (R02328, EC 2.7.7.24). Catalysed by glucose-1-phosphate thymidylyltransferase: Bamb_0752, Bamb_3386.
2. dTDP-glucose <=> dTDP-4-oxo-6-deoxy-D-glucose. dTDP-glucose <=> dTDP-4-oxo-6-deoxy-D-glucose + H2O (R06513, EC 4.2.1.46). Catalysed by dTDP-glucose 4,6-dehydratase: Bamb_0751, Bamb_3383.
3. dTDP-4-oxo-6-deoxy-D-glucose <=> dTDP-4-dehydro-beta-L-rhamnose (R06514, EC 5.1.3.13). Catalysed by dTDP-4-dehydrorhamnose 3,5-epimerase: Bamb_0753, Bamb_3385.
4. dTDP-4-dehydro-beta-L-rhamnose <=> dTDP-L-rhamnose. dTDP-L-rhamnose + NADP+ <=> dTDP-4-dehydro-beta-L-rhamnose + NADPH + H+ (R02777, EC 1.1.1.133). Catalysed by dTDP-4-dehydrorhamnose reductase: Bamb_0754, Bamb_3384, Bamb_6087.

[Phenylalanine biosynthesis, chorismate => phenylpyruvate => phenylalanine (module M00024, complete in this genome)]
1. Chorismate <=> Prephenate (R01715, EC 5.4.99.5). Catalysed by chorismate mutase: Bamb_0867; chorismate mutase / prephenate dehydratase: Bamb_0919.
2. Prephenate <=> Phenylpyruvate. Prephenate <=> Phenylpyruvate + H2O + CO2 (R01373, EC 4.2.1.51, 4.2.1.91). Catalysed by cyclohexadienyl dehydratase: Bamb_0100; chorismate mutase / prephenate dehydratase: Bamb_0919.
3. Phenylpyruvate <=> L-Phenylalanine. L-Phenylalanine + 2-Oxoglutarate <=> Phenylpyruvate + L-Glutamate (R00694, EC 2.6.1.57, 2.6.1.9). Catalysed by histidinol-phosphate aminotransferase: Bamb_0344, Bamb_2865; aromatic-amino-acid transaminase: Bamb_2249, Bamb_3759.

[Cysteine biosynthesis, serine => cysteine (module M00021, complete in this genome)]
1. L-Serine <=> O-Acetyl-L-serine. L-Serine + Acetyl-CoA <=> O-Acetyl-L-serine + CoA (R00586, EC 2.3.1.30). Catalysed by serine O-acetyltransferase: Bamb_2118, Bamb_5012.
2. O-Acetyl-L-serine + Hydrogen sulfide <=> L-Cysteine. O-Acetyl-L-serine + Hydrogen sulfide <=> L-Cysteine + Acetate (R00897, EC 2.5.1.47). Catalysed by cysteine synthase: Bamb_6440.

[C5 isoprenoid biosynthesis, non-mevalonate pathway (module M00096, partly present)]
1. D-Glyceraldehyde 3-phosphate + Pyruvate <=> 1-Deoxy-D-xylulose 5-phosphate. Pyruvate + D-Glyceraldehyde 3-phosphate <=> 1-Deoxy-D-xylulose 5-phosphate + CO2 (R05636, EC 2.2.1.7). Catalysed by 1-deoxy-D-xylulose-5-phosphate synthase: Bamb_3250.
2. 1-Deoxy-D-xylulose 5-phosphate <=> 2-C-Methyl-D-erythritol 4-phosphate. 2-C-Methyl-D-erythritol 4-phosphate + NADP+ <=> 1-Deoxy-D-xylulose 5-phosphate + NADPH + H+ (R05688, EC 1.1.1.267). Catalysed by 1-deoxy-D-xylulose-5-phosphate reductoisomerase: Bamb_2046.
3. 2-C-Methyl-D-erythritol 4-phosphate <=> 4-(Cytidine 5'-diphospho)-2-C-methyl-D-erythritol. 2-C-Methyl-D-erythritol 4-phosphate + CTP <=> 4-(Cytidine 5'-diphospho)-2-C-methyl-D-erythritol + Diphosphate (R05633, EC 2.7.7.60). Catalysed by 2-C-methyl-D-erythritol 4-phosphate cytidylyltransferase: Bamb_1931.
4. 4-(Cytidine 5'-diphospho)-2-C-methyl-D-erythritol <=> 2-Phospho-4-(cytidine 5'-diphospho)-2-C-methyl-D-erythritol. 4-(Cytidine 5'-diphospho)-2-C-methyl-D-erythritol + ATP <=> 2-Phospho-4-(cytidine 5'-diphospho)-2-C-methyl-D-erythritol + ADP (R05634, EC 2.7.1.148). Catalysed by 4-diphosphocytidyl-2-C-methyl-D-erythritol kinase: Bamb_2861.
5. 2-Phospho-4-(cytidine 5'-diphospho)-2-C-methyl-D-erythritol <=> 2-C-Methyl-D-erythritol 2,4-cyclodiphosphate. 2-Phospho-4-(cytidine 5'-diphospho)-2-C-methyl-D-erythritol <=> 2-C-Methyl-D-erythritol 2,4-cyclodiphosphate + CMP (R05637, EC 4.6.1.12). Catalysed by 2-C-methyl-D-erythritol 2,4-cyclodiphosphate synthase: Bamb_1930.
6. 2-C-Methyl-D-erythritol 2,4-cyclodiphosphate <=> 1-Hydroxy-2-methyl-2-butenyl 4-diphosphate. 2-C-Methyl-D-erythritol 2,4-cyclodiphosphate + 2 Reduced ferredoxin <=> 1-Hydroxy-2-methyl-2-butenyl 4-diphosphate + H2O + 2 Oxidized ferredoxin (R08689, EC 1.17.7.1). Catalysed by (E)-4-hydroxy-3-methylbut-2-enyl-diphosphate synthase: Bamb_1750. Alternatively: 1-Hydroxy-2-methyl-2-butenyl 4-diphosphate + H2O + Oxidized flavodoxin <=> 2-C-Methyl-D-erythritol 2,4-cyclodiphosphate + Reduced flavodoxin (R10859, EC 1.17.7.3). Catalysed by (E)-4-hydroxy-3-methylbut-2-enyl-diphosphate synthase: Bamb_1750.
7. 1-Hydroxy-2-methyl-2-butenyl 4-diphosphate <=> Isopentenyl diphosphate. 1-Hydroxy-2-methyl-2-butenyl 4-diphosphate + 2 Reduced ferredoxin + 2 H+ <=> Isopentenyl diphosphate + 2 Oxidized ferredoxin + H2O (R05884, EC 1.17.7.4). Catalysed by 4-hydroxy-3-methylbut-2-en-1-yl diphosphate reductase: Bamb_2546, Bamb_4876.
8. Isopentenyl diphosphate <=> Dimethylallyl diphosphate. Reaction R01123. No gene is listed for this step.

[Lysine biosynthesis, DAP aminotransferase pathway, aspartate => lysine (module M00527, partly present)]
1. L-Aspartate <=> 4-Phospho-L-aspartate. Reaction R00480 (Bamb_2109), as in step 1 of module M00018.
2. 4-Phospho-L-aspartate <=> L-Aspartate 4-semialdehyde. Reaction R02291 (Bamb_3344), as in step 2 of module M00018.
3. L-Aspartate 4-semialdehyde <=> (2S,4S)-4-Hydroxy-2,3,4,5-tetrahydrodipicolinate. L-Aspartate 4-semialdehyde + Pyruvate <=> (2S,4S)-4-Hydroxy-2,3,4,5-tetrahydrodipicolinate + H2O (R10147, EC 4.3.3.7). Catalysed by 4-hydroxy-tetrahydrodipicolinate synthase: Bamb_1345, Bamb_2132, Bamb_2993, Bamb_4892, Bamb_5758.
4. (2S,4S)-4-Hydroxy-2,3,4,5-tetrahydrodipicolinate <=> 2,3,4,5-Tetrahydrodipicolinate. 2,3,4,5-Tetrahydrodipicolinate + NAD+ + H2O <=> (2S,4S)-4-Hydroxy-2,3,4,5-tetrahydrodipicolinate + NADH + H+ (R04198, EC 1.17.1.8). Catalysed by 4-hydroxy-tetrahydrodipicolinate reductase: Bamb_0546, Bamb_4180. Alternatively: 2,3,4,5-Tetrahydrodipicolinate + NADP+ + H2O <=> (2S,4S)-4-Hydroxy-2,3,4,5-tetrahydrodipicolinate + NADPH + H+ (R04199, EC 1.17.1.8). Catalysed by 4-hydroxy-tetrahydrodipicolinate reductase: Bamb_0546, Bamb_4180.
5. 2,3,4,5-Tetrahydrodipicolinate <=> LL-2,6-Diaminoheptanedioate. Reaction R07613. No gene is listed for this step.
6. LL-2,6-Diaminoheptanedioate <=> meso-2,6-Diaminoheptanedioate (R02735, EC 5.1.1.7). Catalysed by diaminopimelate epimerase: Bamb_3131.
7. meso-2,6-Diaminoheptanedioate <=> L-Lysine. meso-2,6-Diaminoheptanedioate <=> L-Lysine + CO2 (R00451, EC 4.1.1.20). Catalysed by diaminopimelate decarboxylase: Bamb_4246, Bamb_6139.

[Ornithine-ammonia cycle (module M00978, partly present)]
1. Ammonia <=> L-Glutamine. ATP + L-Glutamate + Ammonia <=> ADP + Orthophosphate + L-Glutamine (R00253, EC 6.3.1.2). Catalysed by glutamine synthetase: Bamb_2186, Bamb_2201, Bamb_3041, Bamb_4278.
2. L-Glutamine <=> Carbamoyl phosphate. 2 ATP + L-Glutamine + HCO3- + H2O <=> 2 ADP + Orthophosphate + L-Glutamate + Carbamoyl phosphate (R00575, EC 6.3.5.5). Catalysed by carbamoyl-phosphate synthase large subunit: Bamb_1169; carbamoyl-phosphate synthase small subunit: Bamb_1167.
3. Carbamoyl phosphate <=> L-Citrulline. Carbamoyl phosphate + L-Ornithine <=> Orthophosphate + L-Citrulline (R01398, EC 2.1.3.3). Catalysed by ornithine carbamoyltransferase: Bamb_2601.
4. L-Citrulline <=> N-(L-Arginino)succinate. ATP + L-Citrulline + L-Aspartate <=> AMP + Diphosphate + N-(L-Arginino)succinate (R01954, EC 6.3.4.5). Catalysed by argininosuccinate synthase: Bamb_5452.
